Anthocyanin biosynthesis in Secundilactobacillus malefermentans DSM 5705 = KCTC 3548
Subsystem of Lactobacillus malefermentans DSM 5705 = KCTC 3548 (Tjmoutinho/Lactobacillus), a genome-scale metabolic model of Secundilactobacillus malefermentans DSM 5705 = KCTC 3548. It holds 6 reactions and 1 gene.
The model file names no subsystems; reactions are grouped by the subsystem or pathway that their identifiers have in BiGG, VMH, KEGG or MetaCyc, so a group may be only a fragment of its pathway.

reaction | equation | compartment | EC | gene rule | PMID
hydroxycinnamoyl-CoA:anthocyanidin 3,5-diglucoside 5-O-glucoside-6'''-O-hydroxycinnamoyltransferase | 4-Coumaroyl-CoA + Pelargonin <=> CoA + Pelargonidin 3-O-beta-D-glucoside 5-O-(6-coumaroyl-beta-D-glucoside) | cytosol | 2.3.1.153 | 1122149_._3_._peg_._260 | -
hydroxycinnamoyl-CoA:anthocyanidin 3,5-diglucoside 5-O-glucoside-6'''-O-hydroxycinnamoyltransferase | Caffeoyl-CoA + Cyanin <=> CoA + Cyanidin 3-glucoside 5-caffeoylglucoside | cytosol | 2.3.1.153 | 1122149_._3_._peg_._260 | -
hydroxycinnamoyl-CoA:anthocyanidin 3,5-diglucoside 5-O-glucoside-6'''-O-hydroxycinnamoyltransferase | Caffeoyl-CoA + Delphin <=> CoA + Delphinidin 3-glucoside 5-caffoyl-glucoside | cytosol | 2.3.1.153 | 1122149_._3_._peg_._260 | -
hydroxycinnamoyl-CoA:anthocyanidin 3,5-diglucoside 5-O-glucoside-6'''-O-hydroxycinnamoyltransferase | 4-Coumaroyl-CoA + Delphin <=> CoA + Delphinidin 3-O-beta-D-glucoside 5-O-(6-coumaroyl-beta-D-glucoside) | cytosol | 2.3.1.153 | 1122149_._3_._peg_._260 | -
hydroxycinnamoyl-CoA:anthocyanidin 3,5-diglucoside 5-O-glucoside-6'''-O-hydroxycinnamoyltransferase | Caffeoyl-CoA + Pelargonin <=> CoA + Pelargonidin 3-glucoside 5-caffeoylglucoside | cytosol | 2.3.1.153 | 1122149_._3_._peg_._260 | -
hydroxycinnamoyl-CoA:anthocyanidin 3,5-diglucoside 5-O-glucoside-6'''-O-hydroxycinnamoyltransferase | 4-Coumaroyl-CoA + Cyanin <=> CoA + Cyanidin 3-O-beta-D-glucoside 5-O-(6-coumaroyl-beta-D-glucoside) | cytosol | 2.3.1.153 | 1122149_._3_._peg_._260 | -